AGORA2 Pseudomonas putida TRO1: Glycine, serine, alanine, and threonine metabolism
Organism: Pseudomonas putida TRO1
24 reactions and 41 genes.
Reactions are grouped by the subsystem they have in other AGORA2 strains.

1. aspartate kinase, irreversible (ASPKi)
   L-aspartate + ATP => 4-Phospho-L-aspartate + ADP  (cytoplasm)
   Genes: 1227924.3.4710.peg

2. aspartate-semialdehyde dehydrogenase (ASAD), EC 1.2.1.11
   L-Aspartate 4-semialdehyde + NADP+ + phosphate <=> 4-Phospho-L-aspartate + H+ + NADPH  (cytoplasm)
   Genes: 1227924.3.2920_2.peg or 1227924.3.4415_2.peg or 1227924.3.687_2.peg

3. Choline sulfate sulfohydrolase (CHOLSH), EC 3.1.6.6
   Choline sulfate + H2O => Choline + H+ + sulfate  (cytoplasm)
   Genes: C206_RS03695

4. choline dehydrogenase (CHOLD), EC 1.1.1.-, 1.1.1.1
   Choline + NAD+ => betaine aldehyde + H+ + NADH  (cytoplasm)
   Genes: C206_RS20045

5. betaine-aldehyde dehydrogenase (BETALDHx), EC 1.2.1.8
   betaine aldehyde + H2O + NAD+ => glycine betaine + 2 H+ + NADH  (cytoplasm)
   Genes: C206_RS20050

6. betaine-aldehyde dehydrogenase (BETALDHy), EC 1.2.1.8
   betaine aldehyde + H2O + NADP+ => glycine betaine + 2 H+ + NADPH  (cytoplasm)
   Genes: C206_RS20050

7. glycerate dehydrogenase (GLYD), EC 1.1.1.29
   H+ + 3-hydroxypyruvate + NADH <=> D-glycerate + NAD+  (cytoplasm)
   Genes: C206_RS06770

8. Glycerate dehydrogenase (NADP) (GLYDy), EC 1.1.1.79, 1.1.1.81
   H+ + 3-hydroxypyruvate + NADPH <=> D-glycerate + NADP+  (cytoplasm)
   Genes: C206_RS06770

9. homoserine dehydrogenase (NADH) (HSDx), EC 1.1.1.3
   L-homoserine + NAD+ <=> L-Aspartate 4-semialdehyde + H+ + NADH  (cytoplasm)
   Genes: 1227924.3.1476.peg

10. homoserine dehydrogenase (NADPH) (HSDy), EC 1.1.1.3
   L-homoserine + NADP+ <=> L-Aspartate 4-semialdehyde + H+ + NADPH  (cytoplasm)
   Genes: 1227924.3.1476.peg

11. homoserine kinase (HSK), EC 2.7.1.39
   ATP + L-homoserine => ADP + H+ + O-phosphonato-L-homoserine(2-)  (cytoplasm)
   Genes: C206_RS05835

12. Threonine Synthase (THRS), EC 4.2.3.1
   H2O + O-phosphonato-L-homoserine(2-) => phosphate + L-threonine  (cytoplasm)
   Genes: 1227924.3.1477.peg

13. Threonine Aldolase (THRAr), EC 4.1.2.5
   L-threonine <=> Acetaldehyde + Glycine  (cytoplasm)
   Genes: 1227924.3.3204.peg

14. glycine-cleavage complex (GCCa), EC 1.4.4.2
   Glycine + H+ + Lipoylprotein => S-Aminomethyldihydrolipoylprotein + CO2  (cytoplasm)
   Genes: C206_RS11440 or C206_RS09050

15. glycine cleavage complex (GCCb), EC 2.1.2.10
   S-Aminomethyldihydrolipoylprotein + 5,6,7,8-Tetrahydrofolate => Dihydrolipolprotein + 5,10-Methylenetetrahydrofolate + Ammonium  (cytoplasm)
   Genes: (C206_RS11435 or C206_RS09045) and (C206_RS09060 or C206_RS11430)

16. glycine-cleavage complex (GCCc), EC 1.8.1.4
   Dihydrolipolprotein + NAD+ => H+ + Lipoylprotein + NADH  (cytoplasm)
   Genes: C206_RS04970 or ((C206_RS09045 or C206_RS11435) and (C206_RS09050 or C206_RS11440)) or unknown genes and (C206_RS09045 or C206_RS11435))

17. Glycine Hydroxymethyltransferase, Reversible (GHMT2r), EC 2.1.2.1
   L-serine + 5,6,7,8-Tetrahydrofolate <=> Glycine + H2O + 5,10-Methylenetetrahydrofolate  (cytoplasm)
   Genes: 1227924.3.1899.peg or 1227924.3.3206.peg

18. L-threonine dehydrogenase (THRD), EC 1.1.1.103
   NAD+ + L-threonine => L-2-amino-3-oxobutanoic acid + H+ + NADH  (cytoplasm)
   Genes: 1227924.3.2393.peg

19. L-Threonine Deaminase (THRD_L), EC 4.3.1.19
   L-threonine => 2-Oxobutanoate + Ammonium  (cytoplasm)
   Genes: 1227924.3.2282_3.peg or 1227924.3.3022_2.peg or 1227924.3.5407_3.peg

20. 3-Phospho-D-glycerateNAD+ 2-oxidoreductase (PGCDr), EC 1.1.1.95
   3-Phospho-D-glycerate + NAD+ <=> 3-phosphonatooxypyruvate(3-) + H+ + NADH  (cytoplasm)
   Genes: 1227924.3.1375.peg or 1227924.3.2329.peg or 1227924.3.2365.peg or 1227924.3.2797.peg or 1227924.3.3003.peg or 1227924.3.4840.peg

21. Phosphoserine Transaminase (PSERT), EC 2.6.1.52
   3-phosphonatooxypyruvate(3-) + L-glutamate => 2-Oxoglutarate + O-Phospho-L-serine  (cytoplasm)
   Genes: 1227924.3.2128_2.peg

22. Phosphoserine Phosphatase (L-Serine) (PSP_L), EC 3.1.3.3
   H2O + O-Phospho-L-serine => phosphate + L-serine  (cytoplasm)
   Genes: 1227924.3.1524_4.peg or 1227924.3.2180_4.peg or 1227924.3.2284_4.peg or 1227924.3.3343_4.peg

23. sarcosine oxidase (SARCOX), EC 1.5.3.1
   H2O + O2 + Sarcosine => formaldehyde + Glycine + Hydrogen peroxide  (cytoplasm)
   Genes: (C206_RS16310 or C206_RS25840) and (C206_RS25850 or C206_RS16300)

24. d_Serine deaminase (SERD_D), EC 4.3.1.18
   D-serine => Ammonium + Pyruvate  (cytoplasm)
   Genes: C206_RS17505